Beta-alanine metabolism in Bacillus mojavensis RO H 1
Subsystem of AGORA2 Bacillus mojavensis RO H 1, a genome-scale metabolic model of Bacillus mojavensis RO H 1, version 2.01. It holds 4 reactions and 6 genes.

1. Aminobutyraldehyde Dehydrogenase, EC 1.2.1.-, 1.2.1.19, 1.2.1.3
   4-Aminobutanal + H2O + NAD+ -> 4-Aminobutanoate + 2 H+ + NADH  (cytosol)
   Genes: (g.206745.CDS.1473 or g.206745.CDS.2762 or g.206745.CDS.2825 or g.206745.CDS.440) or g.206745.CDS.1930

2. 4-Aminobutyraldehyde:nad[c]+ oxidoreductase, EC 1.2.1.3
   4-Aminobutanal + H2O + NADP+ <-> 4-Aminobutanoate + 2 H+ + NADPH  (cytosol)
   Genes: g.206745.CDS.440 or g.206745.CDS.2825 or g.206745.CDS.2762 or g.206745.CDS.1473

3. Aspartate 1-Decarboxylase, EC 4.1.1.11, 4.1.1.15
   L-aspartate + H+ -> beta-alanine + CO2  (cytosol)
   Genes: 1051501.3.peg.3596

4. Beta-Aminopropion Aldehyde:NAD+ Oxidoreductase
   beta-Aminopropion aldehyde + H2O + NAD+ -> beta-alanine + 2 H+ + NADH  (cytosol)
   Genes: g.206745.CDS.1473 or g.206745.CDS.2762 or g.206745.CDS.2825 or g.206745.CDS.440

Genes: g.206745.CDS.1473, g.206745.CDS.2762, g.206745.CDS.2825, g.206745.CDS.440, g.206745.CDS.1930, 1051501.3.peg.3596